The Consensus Genome-Scale Metabolic Model of Yeast (hongzhonglu/digital_cell_course): Starch and sucrose metabolism
Organism: Saccharomyces cerevisiae S288C
9 reactions and 22 genes.

- UDP-D-glucose [cytoplasm] -> (1->3)-beta-D-glucan [cell envelope] + H+ [cytoplasm] + UDP [cytoplasm]. 1,3-beta-glucan synthase (EC 2.4.1.34), encoded by (RHO1 [YPR165W] and FKS1 [YLR342W]) or (RHO1 [YPR165W] and GSC2 [YGR032W]) or (RHO1 [YPR165W] and FKS3 [YMR306W]). PMID 7649185. KEGG R03118; MetaNetX MNXR143499. MetaNetX ID curated (PR #220)
- UDP-D-glucose [cytoplasm] -> (1->6)-beta-D-glucan [cell envelope] + H+ [cytoplasm] + UDP [cytoplasm]. 1,6-beta-glucan synthase, encoded by SKN1 [YGR143W] or KRE6 [YPR159W]. PMID 8321211.
- H2O + trehalose -> 2 D-glucose in the vacuole. alpha,alpha-trehalase (EC 3.2.1.28), encoded by ATH1 [YPR026W] or NTH2 [YBR001C]. KEGG R00010; MetaNetX MNXR95163.
- D-glucose 6-phosphate + UDP-D-glucose -> alpha,alpha-trehalose 6-phosphate + H+ + UDP in the cytoplasm. alpha,alpha-trehalose-phosphate synthase (UDP-forming) (EC 2.4.1.15, 3.1.3.12), encoded by (TPS1 [YBR126C] and TPS2 [YDR074W] and TSL1 [YML100W]) or (TPS1 [YBR126C] and TPS2 [YDR074W] and TPS3 [YMR261C]). PMID 21623372. KEGG R00836; MetaNetX MNXR143415. MetaNetX ID curated (PR #220)
- alpha,alpha-trehalose 6-phosphate + H2O -> phosphate + trehalose in the cytoplasm. trehalose-phosphatase (EC 2.4.1.15, 3.1.3.12), encoded by (TPS1 [YBR126C] and TPS2 [YDR074W] and TSL1 [YML100W]) or (TPS1 [YBR126C] and TPS2 [YDR074W] and TPS3 [YMR261C]). PMID 21623372. KEGG R02778; MetaNetX MNXR104926.
- H2O + trehalose -> 2 D-glucose in the cytoplasm. alpha,alpha-trehalase (EC 3.2.1.28), encoded by NTH1 [YDR001C]. PMID 8764988. KEGG R00010; MetaNetX MNXR95163.
- (1->3)-beta-D-glucan + H2O -> D-glucose in the extracellular. exo-1,3-beta-glucan glucohydrase (EC 3.2.1.58, 3.2.1.6), encoded by EXG2 [YDR261C] or BGL2 [YGR282C] or EXG1 [YLR300W] or DSE4 [YNR067C] or SPR1 [YOR190W]. PMID 8458852. KEGG R00308; MetaNetX MNXR106465.
- UDP-D-glucose -> glycogen + H+ + UDP in the cytoplasm. glycogen (starch) synthase (EC 2.4.1.11, 2.4.1.186), encoded by (GSY1 [YFR015C] and GLG2 [YJL137C]) or (GSY1 [YFR015C] and GLG1 [YKR058W]) or (GLG2 [YJL137C] and GSY2 [YLR258W]) or (GLG1 [YKR058W] and GSY2 [YLR258W]). PMID 8900126. MetaNetX MNXR143136. MetaNetX ID curated (PR #220) | model.S(610,399) curated (PR #222)
- H2O + 6-O-alpha-D-glucopyranosyl-D-fructofuranose -> D-fructose + D-glucose in the cytoplasm. alpha-glucosidase (EC 3.2.1.20), no gene assigned. MetaNetX MNXR130717. added after the Biolog update (PR #149); sabiork:11700;6-O-alpha-D-glucopyranosyl-D-fructofuranose_C Source

Genes: RHO1, FKS1, GSC2, FKS3, SKN1, KRE6, ATH1, NTH2, NTH1, TPS1, TPS2, TSL1, TPS3, EXG2, BGL2, EXG1, DSE4, SPR1, GSY1, GLG2, GLG1, GSY2